Glycolysis / Gluconeogenesis - Providencia stuartii 2017-45-35
KEGG pathway ptha00010
Organism: Providencia stuartii 2017-45-35 (Prokaryotes > Bacteria > Enterobacteria > Providencia)
Genes are placed on KEGG's reference pathway by orthology. The organism may not use every step.
Class: Metabolism > Carbohydrate metabolism

Glycolysis is the process of converting glucose into pyruvate and generating small amounts of ATP (energy) and NADH (reducing power). It is a central pathway that produces important precursor metabolites: six-carbon compounds of glucose-6P and fructose-6P and three-carbon compounds of glycerone-P, glyceraldehyde-3P, glycerate-3P, phosphoenolpyruvate, and pyruvate. Acetyl-CoA, another important precursor metabolite, is produced by oxidative decarboxylation of pyruvate. When the enzyme genes of this pathway are examined in completely sequenced genomes, the reaction steps of three-carbon compounds from glycerone-P to pyruvate form a conserved core module, which is found in almost all organisms and which sometimes contains operon structures in bacterial genomes. Gluconeogenesis is a synthesis pathway of glucose from noncarbohydrate precursors. It is essentially a reversal of glycolysis with minor variations of alternative paths.

## Glycolysis (Embden-Meyerhof pathway), glucose => pyruvate (module M00001, complete in this genome)
1. alpha-D-Glucose => alpha-D-Glucose 6-phosphate. Polyphosphate + alpha-D-Glucose <=> Polyphosphate + alpha-D-Glucose 6-phosphate (R02189, EC 2.7.1.63). Catalysed by polyphosphate glucokinase: OI982_13495.
2. alpha-D-Glucose 6-phosphate <=> D-Fructose 6-phosphate (R13199, EC 5.3.1.9). Catalysed by glucose-6-phosphate isomerase: pgi (OI982_14750).
3. D-Fructose 6-phosphate => D-Fructose 1,6-bisphosphate. ATP + D-Fructose 6-phosphate <=> ADP + D-Fructose 1,6-bisphosphate (R00756, EC 2.7.1.11). Catalysed by 6-phosphofructokinase 1: pfkA (OI982_12200).
4. D-Fructose 1,6-bisphosphate <=> Glycerone phosphate + D-Glyceraldehyde 3-phosphate (R01068, EC 4.1.2.13). Catalysed by fructose-bisphosphate aldolase, class II: fbaA (OI982_16930); fructose-bisphosphate aldolase, class I: fbaB (OI982_00970).
5. Glycerone phosphate <=> D-Glyceraldehyde 3-phosphate. D-Glyceraldehyde 3-phosphate <=> Glycerone phosphate (R01015, EC 5.3.1.1). Catalysed by triosephosphate isomerase (TIM): tpiA (OI982_12175).
6. D-Glyceraldehyde 3-phosphate <=> 3-Phospho-D-glyceroyl phosphate. D-Glyceraldehyde 3-phosphate + Orthophosphate + NAD+ <=> 3-Phospho-D-glyceroyl phosphate + NADH + H+ (R01061, EC 1.2.1.12). Catalysed by glyceraldehyde 3-phosphate dehydrogenase (phosphorylating): gapA (OI982_01555).
7. 3-Phospho-D-glyceroyl phosphate <=> 3-Phospho-D-glycerate. ATP + 3-Phospho-D-glycerate <=> ADP + 3-Phospho-D-glyceroyl phosphate (R01512, EC 2.7.2.3). Catalysed by phosphoglycerate kinase: pgk (OI982_16925).
8. 3-Phospho-D-glycerate <=> 2-Phospho-D-glycerate. 2-Phospho-D-glycerate <=> 3-Phospho-D-glycerate (R01518, EC 5.4.2.11). Catalysed by 2,3-bisphosphoglycerate-dependent phosphoglycerate mutase: gpmA (OI982_06940); 2,3-bisphosphoglycerate-dependent phosphoglycerate mutase: gpmB (OI982_16195).
9. 2-Phospho-D-glycerate <=> Phosphoenolpyruvate. 2-Phospho-D-glycerate <=> Phosphoenolpyruvate + H2O (R00658, EC 4.2.1.11). Catalysed by enolase 1/2/3: eno (OI982_18770).
10. Phosphoenolpyruvate => Pyruvate. ATP + Pyruvate <=> ADP + Phosphoenolpyruvate (R00200, EC 2.7.1.40). Catalysed by pyruvate kinase: pyk (OI982_03060), pykF (OI982_03820).

## Gluconeogenesis, oxaloacetate => fructose-6P (module M00003, complete in this genome)
1. Oxaloacetate => Phosphoenolpyruvate. ATP + Oxaloacetate <=> ADP + Phosphoenolpyruvate + CO2 (R00341, EC 4.1.1.49). Catalysed by phosphoenolpyruvate carboxykinase (ATP): pckA (OI982_13170).
2. Phosphoenolpyruvate <=> 2-Phospho-D-glycerate. Reaction R00658 (eno), as in step 9 of module M00001.
3. 2-Phospho-D-glycerate <=> 3-Phospho-D-glycerate. Reaction R01518 (gpmA, gpmB), as in step 8 of module M00001.
4. 3-Phospho-D-glycerate <=> 3-Phospho-D-glyceroyl phosphate. Reaction R01512 (pgk), as in step 7 of module M00001.
5. 3-Phospho-D-glyceroyl phosphate <=> D-Glyceraldehyde 3-phosphate. Reaction R01061 (gapA), as in step 6 of module M00001.
6. D-Glyceraldehyde 3-phosphate <=> Glycerone phosphate. Reaction R01015 (tpiA), as in step 5 of module M00001.
7. Glycerone phosphate + D-Glyceraldehyde 3-phosphate <=> D-Fructose 1,6-bisphosphate. Reaction R01068 (fbaA, fbaB), as in step 4 of module M00001.
8. D-Fructose 1,6-bisphosphate => D-Fructose 6-phosphate. D-Fructose 1,6-bisphosphate + H2O <=> D-Fructose 6-phosphate + Orthophosphate (R00762, EC 3.1.3.11). Catalysed by fructose-1,6-bisphosphatase II: glpX (OI982_04600); fructose-1,6-bisphosphatase I: fbp (OI982_11085).

## Pyruvate oxidation, pyruvate => acetyl-CoA (module M00307, complete in this genome)
1. Pyruvate + Thiamin diphosphate => 2-(alpha-Hydroxyethyl)thiamine diphosphate. Pyruvate + Thiamin diphosphate <=> 2-(alpha-Hydroxyethyl)thiamine diphosphate + CO2 (R00014, EC 1.2.4.1). Catalysed by pyruvate dehydrogenase E1 component: aceE (OI982_19680).
2. 2-(alpha-Hydroxyethyl)thiamine diphosphate + Enzyme N6-(lipoyl)lysine <=> [Dihydrolipoyllysine-residue acetyltransferase] S-acetyldihydrolipoyllysine + Thiamin diphosphate (R03270, EC 1.2.4.1). Catalysed by pyruvate dehydrogenase E1 component: aceE.
3. [Dihydrolipoyllysine-residue acetyltransferase] S-acetyldihydrolipoyllysine <=> Acetyl-CoA + Enzyme N6-(dihydrolipoyl)lysine. Acetyl-CoA + Enzyme N6-(dihydrolipoyl)lysine <=> CoA + [Dihydrolipoyllysine-residue acetyltransferase] S-acetyldihydrolipoyllysine (R02569, EC 2.3.1.12). Catalysed by pyruvate dehydrogenase E2 component (dihydrolipoyllysine-residue acetyltransferase): aceF (OI982_19685).
Alternative to steps 1-3: Pyruvate => Acetyl-CoA. Pyruvate + CoA + NAD+ <=> Acetyl-CoA + CO2 + NADH + H+ (R00209, EC 1.2.1.104). Catalysed by pyruvate dehydrogenase E1 component: aceE; dihydrolipoyl dehydrogenase: lpdA (OI982_19690); pyruvate dehydrogenase E2 component (dihydrolipoyllysine-residue acetyltransferase): aceF.
4. Enzyme N6-(dihydrolipoyl)lysine <=> Enzyme N6-(lipoyl)lysine. Enzyme N6-(dihydrolipoyl)lysine + NAD+ <=> Enzyme N6-(lipoyl)lysine + NADH + H+ (R07618, EC 1.8.1.4). Catalysed by dihydrolipoyl dehydrogenase: lpdA.

## Further reactions
alpha-D-Glucose <=> beta-D-Glucose (R01602, EC 5.1.3.3). Catalysed by aldose 1-epimerase: galM (OI982_19965).
beta-D-Glucose => beta-D-Glucose 6-phosphate. Polyphosphate + beta-D-Glucose <=> Polyphosphate + beta-D-Glucose 6-phosphate (R02187, EC 2.7.1.63). Catalysed by polyphosphate glucokinase: OI982_13495.
alpha-D-Glucose 6-phosphate <=> beta-D-Glucose 6-phosphate (R02739, EC 5.1.3.15, 5.3.1.9). Catalysed by glucose-6-phosphate 1-epimerase: OI982_01550; glucose-6-phosphate isomerase: pgi.
alpha-D-Glucose 6-phosphate <=> beta-D-Fructose 6-phosphate (R02740, EC 5.3.1.9). Catalysed by glucose-6-phosphate isomerase: pgi.
Pyruvate <=> Phosphoenolpyruvate. ATP + Pyruvate + H2O <=> AMP + Phosphoenolpyruvate + Orthophosphate (R00199, EC 2.7.9.2). Catalysed by pyruvate, water dikinase: ppsA (OI982_03880).
Acetate => Acetyl-CoA. ATP + Acetate + CoA <=> AMP + Diphosphate + Acetyl-CoA (R00235, EC 6.2.1.1). Catalysed by acetyl-CoA synthetase: acs (OI982_13025).
Ethanol <=> Acetaldehyde. Ethanol + NAD+ <=> Acetaldehyde + NADH + H+ (R00754, EC 1.1.1.1). Catalysed by S-(hydroxymethyl)glutathione dehydrogenase / alcohol dehydrogenase: OI982_02495; acetaldehyde dehydrogenase / alcohol dehydrogenase: adhE (OI982_01645).
D-Glucose 1-phosphate => alpha-D-Glucose. D-Glucose 1-phosphate + H2O <=> alpha-D-Glucose + Orthophosphate (R00947, EC 3.1.3.10). Catalysed by glucose-1-phosphatase: agp (OI982_05665); glucose-1-phosphatase: yihX (OI982_14005).
D-Glucose 1-phosphate <=> alpha-D-Glucose 6-phosphate (R00959, EC 5.4.2.2). Catalysed by phosphoglucomutase: pgm (OI982_06150).
D-Glucose => alpha-D-Glucose 6-phosphate. Protein N(pi)-phospho-L-histidine + D-Glucose <=> Protein histidine + alpha-D-Glucose 6-phosphate (R02738, EC 2.7.1.199). Catalysed by sugar PTS system EIIA component: crr (OI982_20455); maltose/glucose PTS system EIICB component: OI982_13235.
Salicin => Salicin 6-phosphate. Protein N(pi)-phospho-L-histidine + Salicin <=> Protein histidine + Salicin 6-phosphate (R04394, EC 2.7.1.-). Catalysed by beta-glucoside (arbutin/salicin/cellobiose) PTS system EIICB component: ascF (OI982_05725); sugar PTS system EIIA component: crr.
Salicin 6-phosphate => beta-D-Glucose 6-phosphate. Salicin 6-phosphate + H2O <=> Salicyl alcohol + beta-D-Glucose 6-phosphate (R05134, EC 3.2.1.86). Catalysed by 6-phospho-beta-glucosidase: OI982_07635; 6-phospho-beta-glucosidase: OI982_05720, ascB (OI982_19100).
Arbutin => Arbutin 6-phosphate. Protein N(pi)-phospho-L-histidine + Arbutin <=> Protein histidine + Arbutin 6-phosphate (R05132, EC 2.7.1.-). Catalysed by beta-glucoside (arbutin/salicin/cellobiose) PTS system EIICB component: ascF; sugar PTS system EIIA component: crr.
Arbutin 6-phosphate => beta-D-Glucose 6-phosphate. Arbutin 6-phosphate + H2O <=> Hydroquinone + beta-D-Glucose 6-phosphate (R05133, EC 3.2.1.86). Catalysed by 6-phospho-beta-glucosidase: OI982_07635; 6-phospho-beta-glucosidase: OI982_05720, ascB.

## Compounds on the reference map, across all species
Pyruvate; Acetyl-CoA; D-Glucose; Acetate; Oxaloacetate; Thiamin diphosphate; Phosphoenolpyruvate; Acetaldehyde; D-Fructose 6-phosphate; D-Glucose 1-phosphate; Glycerone phosphate; D-Glyceraldehyde 3-phosphate; (S)-Lactate; 3-Phospho-D-glycerate; beta-D-Glucose; 3-Phospho-D-glyceroyl phosphate; alpha-D-Glucose; D-Fructose 1,6-bisphosphate; Ethanol; 2-Phospho-D-glycerate; alpha-D-Glucose 6-phosphate; 2,3-Bisphospho-D-glycerate; beta-D-Glucose 6-phosphate; Salicin; 2-(alpha-Hydroxyethyl)thiamine diphosphate; Arbutin; Arbutin 6-phosphate; Salicin 6-phosphate; Enzyme N6-(lipoyl)lysine; Enzyme N6-(dihydrolipoyl)lysine; [Dihydrolipoyllysine-residue acetyltransferase] S-acetyldihydrolipoyllysine

## Modules complete in this genome
Glycolysis, core module involving three-carbon compounds (M00002)
Gluconeogenesis, oxaloacetate => fructose-6P (M00003)
Glycolysis (Embden-Meyerhof pathway), glucose => pyruvate (M00001)
Pyruvate oxidation, pyruvate => acetyl-CoA (M00307)

## Related pathways
Citrate cycle (TCA cycle); Pentose phosphate pathway; Starch and sucrose metabolism; Pyruvate metabolism; Propanoate metabolism; Carbon fixation by Calvin cycle
